cis-vaccenate biosynthesis in an organism or community that the file does not name
Subsystem of GCA_010120595.1 (dienerlab/2026_strain_course), a genome-scale metabolic model of an organism or community that the file does not name. It holds 40 reactions and 8 genes.

1. Dodecanoyl-[acyl-carrier protein]:malonyl-CoA C-acyltransferase(decarboxylating, oxoacyl- and enoyl-reducing) (rxn05324_c0), EC 1.3.1.9
   H+ + NADH + (2E)-Dodecenoyl-[acp] → NAD + Dodecanoyl-ACP  (cytosol)
   Genes: CP038020_1_1781 or CP038020_1_848

2. dodecanoyl-[acyl-carrier-protein]:malonyl-[acyl-carrier-protein] C-acyltransferase (decarboxylating) (rxn05345_c0), EC 2.3.1.180
   H+ + Dodecanoyl-ACP + Malonyl-acyl-carrierprotein- → CO2 + 3-oxotetradecanoyl-acp + ACP  (cytosol)
   Genes: CP038020_1_1781 or CP038020_1_846 or CP038020_1_850 or CP038020_1_851

3. Dodecanoyl-[acyl-carrier-protein] hydrolase (rxn06556_c0), EC 3.1.2.21
   H2O + Dodecanoyl-ACP → H+ + ACP + ddca  (cytosol)
   Genes: CP038020_1_1781 or CP038020_1_2140 or CP038020_1_269

4. (3R)-3-Hydroxybutanoyl-[acyl-carrier-protein] hydro-lyase (rxn05329_c0), EC 4.2.1.59
   (R)-3-Hydroxybutanoyl-[acyl-carrier protein] → H2O + But-2-enoyl-[acyl-carrier protein]  (cytosol)
   Genes: CP038020_1_853

5. Butyryl-[acyl-carrier protein]:malonyl-CoA C-acyltransferase(decarboxylating, oxoacyl- and enoyl-reducing) (rxn05322_c0), EC 1.3.1.9
   H+ + NADH + But-2-enoyl-[acyl-carrier protein] → NAD + Butyryl-ACP  (cytosol)
   Genes: CP038020_1_1781 or CP038020_1_848

6. butyryl-[acyl-carrier protein]:malonyl-[acyl-carrier-protein] C-acyltransferase (decarboxylating) (rxn05346_c0), EC 2.3.1.180
   H+ + Butyryl-ACP + Malonyl-acyl-carrierprotein- → CO2 + 3-Oxohexanoyl-[acp] + ACP  (cytosol)
   Genes: CP038020_1_1781 or CP038020_1_846 or CP038020_1_850 or CP038020_1_851

7. 3-hydroxyacyl-[acyl-carrier-protein] dehydratase (n-C4:0) (rxn07981_c0), EC 4.2.1.59
   (R)-3-Hydroxyacyl-[acyl-carrier protein] ⇌ H2O + But-2-enoyl-[acyl-carrier protein]  (cytosol)
   Genes: CP038020_1_853

8. (3R)-3-Hydroxybutanoyl-[acyl-carrier-protein] hydro-lyase (rxn05330_c0), EC 4.2.1.59
   D-3-Hydroxyhexanoyl-[acp] ⇌ H2O + (2E)-Hexenoyl-[acp]  (cytosol)
   Genes: CP038020_1_1781 or CP038020_1_850 or CP038020_1_853

9. Hexanoyl-[acyl-carrier protein]:malonyl-CoA C-acyltransferase(decarboxylating, oxoacyl- and enoyl-reducing) (rxn05326_c0), EC 1.3.1.9
   H+ + NADH + (2E)-Hexenoyl-[acp] → NAD + Hexanoyl-ACP  (cytosol)
   Genes: CP038020_1_1781 or CP038020_1_848

10. hexanoyl-[acyl-carrier protein]:malonyl-[acyl-carrier-protein] C-acyltransferase (decarboxylating) (rxn05350_c0), EC 2.3.1.180
   H+ + Hexanoyl-ACP + Malonyl-acyl-carrierprotein- → CO2 + 3-oxooctanoyl-acp + ACP  (cytosol)
   Genes: CP038020_1_1781 or CP038020_1_846 or CP038020_1_850 or CP038020_1_851

11. (3R)-3-Hydroxypalmitoyl-[acyl-carrier-protein] hydro-lyase (rxn05332_c0), EC 4.2.1.59
   R-3-hydroxypalmitoyl-acyl-carrierprotein- ⇌ H2O + (2E)-Hexadecenoyl-[acp]  (cytosol)
   Genes: CP038020_1_1781 or CP038020_1_850 or CP038020_1_853

12. Hexadecanoyl-[acyl-carrier protein]:malonyl-CoA C-acyltransferase(decarboxylating, oxoacyl- and enoyl-reducing) (rxn05328_c0), EC 1.3.1.9
   H+ + NADH + (2E)-Hexadecenoyl-[acp] → NAD + hexadecanoyl-acp  (cytosol)
   Genes: CP038020_1_1781 or CP038020_1_848

13. trans hexadecenoyl-[acp] reductase (rxn08392_c0), EC 1.3.1.9
   H+ + NADH + (2E)-Hexadecenoyl-[acp] → NAD + Palmitoyl-ACP  (cytosol)
   Genes: CP038020_1_848

14. (3R)-3-Hydroxybutanoyl-[acyl-carrier-protein] hydro-lyase (rxn05333_c0), EC 4.2.1.59
   (R)-3-Hydroxydecanoyl-[acyl-carrier protein] ⇌ H2O + (2E)-Decenoyl-[acp]  (cytosol)
   Genes: CP038020_1_1781 or CP038020_1_850 or CP038020_1_853

15. Decanoyl-[acyl-carrier protein]:malonyl-CoA C-acyltransferase(decarboxylating, oxoacyl- and enoyl-reducing) (rxn05327_c0), EC 1.3.1.9
   H+ + NADH + (2E)-Decenoyl-[acp] → NAD + Decanoyl-ACP  (cytosol)
   Genes: CP038020_1_1781 or CP038020_1_848

16. Decanoyl-[acyl-carrier protein]:malonyl-[acyl-carrier-protein] C-acyltransferase (decarboxylating) (rxn05348_c0), EC 2.3.1.180
   H+ + Decanoyl-ACP + Malonyl-acyl-carrierprotein- → CO2 + 3-oxododecanoyl-acp + ACP  (cytosol)
   Genes: CP038020_1_1781 or CP038020_1_846 or CP038020_1_850 or CP038020_1_851

17. fatty-acyl-ACP hydrolase (rxn08433_c0), EC 3.1.2.14
   H2O + Decanoyl-ACP → H+ + ACP + Decanoate  (cytosol)

18. (3R)-3-Hydroxybutanoyl-[acyl-carrier-protein] hydro-lyase (rxn05334_c0), EC 4.2.1.59
   (R)-3-Hydroxyoctanoyl-[acyl-carrier protein] → H2O + (2E)-Octenoyl-[acp]  (cytosol)
   Genes: CP038020_1_1781 or CP038020_1_850 or CP038020_1_853

19. Octanoyl-[acyl-carrier protein]:malonyl-CoA C-acyltransferase(decarboxylating, oxoacyl- and enoyl-reducing) (rxn05325_c0), EC 1.3.1.9
   H+ + NADH + (2E)-Octenoyl-[acp] → NAD + Octanoyl-ACP  (cytosol)
   Genes: CP038020_1_1781 or CP038020_1_848

20. Octanoyl-[acyl-carrier protein]:malonyl-[acyl-carrier-protein] C-acyltransferase (decarboxylating) (rxn05343_c0), EC 2.3.1.180
   H+ + Octanoyl-ACP + Malonyl-acyl-carrierprotein- → CO2 + 3-oxodecanoyl-acp + ACP  (cytosol)
   Genes: CP038020_1_1781 or CP038020_1_846 or CP038020_1_850 or CP038020_1_851

21. fatty-acyl-ACP hydrolase (rxn08438_c0), EC 3.1.2.14
   H2O + Octanoyl-ACP → H+ + ACP + octanoate  (cytosol)

22. (3R)-3-Hydroxypalmitoyl-[acyl-carrier-protein] hydro-lyase (rxn05335_c0), EC 4.2.1.59
   HMA ⇌ H2O + (2E)-Tetradecenoyl-[acp]  (cytosol)
   Genes: CP038020_1_1781 or CP038020_1_850 or CP038020_1_853

23. Tetradecanoyl-[acyl-carrier protein]:malonyl-CoA C-acyltransferase(decarboxylating, oxoacyl- and enoyl-reducing) (rxn05323_c0), EC 1.3.1.9
   H+ + NADH + (2E)-Tetradecenoyl-[acp] → NAD + Myristoyl-ACP  (cytosol)
   Genes: CP038020_1_1781 or CP038020_1_848

24. Tetradecanoyl-[acyl-carrier protein]:malonyl-[acyl-carrier-protein] C-acyltransferase (decarboxylating) (rxn05344_c0), EC 2.3.1.180
   H+ + Myristoyl-ACP + Malonyl-acyl-carrierprotein- → CO2 + 3-oxohexadecanoyl-acp + ACP  (cytosol)
   Genes: CP038020_1_1781 or CP038020_1_846 or CP038020_1_850 or CP038020_1_851

25. fatty-acyl-ACP hydrolase (rxn08434_c0), EC 3.1.2.14
   H2O + Myristoyl-ACP → H+ + ACP + Myristic acid  (cytosol)

26. Acyl-[acyl-carrier-protein]:malonyl-[acyl-carrier-protein] C-acyltransferase (decarboxylating) (rxn05347_c0), EC 2.3.1.180
   H+ + Malonyl-acyl-carrierprotein- + Acetyl-ACP → CO2 + Acetoacetyl-ACP + ACP  (cytosol)
   Genes: CP038020_1_1781 or CP038020_1_846 or CP038020_1_850 or CP038020_1_851

27. acyl-[acyl-carrier-protein]:NAD+ oxidoreductase (rxn05994_c0), EC 1.3.1.9
   H+ + NADH + trans-2,3-Dehydroacyl-[acyl-carrier protein] → NAD + Acyl-[acyl-carrier protein]  (cytosol)
   Genes: CP038020_1_848

28. (3R)-3-Hydroxypalmitoyl-[acyl-carrier protein] hydro-lyase (rxn06698_c0), EC 4.2.1.59
   R-3-hydroxypalmitoyl-acyl-carrierprotein- ⇌ H2O + 2-Hexadecenoyl-[acyl-carrier protein]  (cytosol)
   Genes: CP038020_1_853

29. rxn07579 (rxn07579_c0), EC 1.3.1.9
   H+ + NADH + (2E)-Octadecenoyl-[acp] → NAD + Stearoyl-[acyl-carrier protein]  (cytosol)
   Genes: CP038020_1_848

30. RXN-9548 (rxn34724_c0), EC 3.1.2.14
   H2O + Stearoyl-[acyl-carrier protein] → H+ + ACP + ocdca  (cytosol)

31. 3-hydroxyacyl-[acyl-carrier-protein] dehydratase (n-C12:1) (rxn07976_c0), EC 4.2.1.59
   (R)-3-hydroxy-cis-dodec-5-enoyl-[acyl-carrier protein] → H2O + trans-3-cis-5-dodecenoyl-[acyl-carrier protein]  (cytosol)
   Genes: CP038020_1_853

32. enoyl-[acyl-carrier-protein] reductase (NADH) (n-C12:1) (rxn08386_c0), EC 1.3.1.9
   H+ + NADH + trans-3-cis-5-dodecenoyl-[acyl-carrier protein] ⇌ NAD + cis-dodec-5-enoyl-[acyl-carrier protein]  (cytosol)
   Genes: CP038020_1_848

33. 3-hydroxyacyl-[acyl-carrier-protein] dehydratase (n-C14:1) (rxn07977_c0), EC 4.2.1.59
   (R)-3-hydroxy-cis-myristol-7-eoyl-[acyl-carrier protein] → H2O + trans-3-cis-7-myristoleoyl-[acyl-carrier protein]  (cytosol)
   Genes: CP038020_1_853

34. enoyl-[acyl-carrier-protein] reductase (NADH) (n-C14:1) (rxn08390_c0), EC 1.3.1.9
   H+ + NADH + trans-3-cis-7-myristoleoyl-[acyl-carrier protein] ⇌ NAD + Tetradecenoyl-ACP  (cytosol)
   Genes: CP038020_1_848

35. 3-hydroxyacyl-[acyl-carrier-protein] dehydratase (n-C16:1) (rxn07978_c0), EC 4.2.1.59
   (R)-3-hydroxy-cis-palm-9-eoyl-[acyl-carrier protein] → H2O + trans-3-cis-9-palmitoleoyl-[acyl-carrier protein]  (cytosol)
   Genes: CP038020_1_853

36. enoyl-[acyl-carrier-protein] reductase (NADH) (n-C16:1) (rxn08394_c0), EC 1.3.1.9
   H+ + NADH + trans-3-cis-9-palmitoleoyl-[acyl-carrier protein] ⇌ NAD + Hexadecenoyl-ACP  (cytosol)
   Genes: CP038020_1_848

37. 3-hydroxyacyl-[acyl-carrier-protein] dehydratase (n-C18:0) (rxn07979_c0), EC 4.2.1.59
   R-3-Hydroxyoctadecanoyl-acyl-carrierprotein- → H2O + trans-octadec-2-enoyl-[acyl-carrier protein]  (cytosol)
   Genes: CP038020_1_853

38. 3-hydroxyacyl-[acyl-carrier-protein] dehydratase (n-C18:1) (rxn07980_c0), EC 4.2.1.59
   (R)-3-hydroxy-cis-vacc-11-enoyl-[acyl-carrier protein] → H2O + trans-3-cis-11-vacceoyl-[acyl-carrier protein]  (cytosol)
   Genes: CP038020_1_853

39. enoyl-[acyl-carrier-protein] reductase (NADH) (n-C18:1) (rxn08398_c0), EC 1.3.1.9
   H+ + NADH + trans-3-cis-11-vacceoyl-[acyl-carrier protein] ⇌ NAD + Octadecenoyl-ACP  (cytosol)
   Genes: CP038020_1_848

40. fatty-acyl-ACP hydrolase (rxn09456_c0), EC 3.1.2.14
   H2O + Octadecanoyl-ACP → H+ + ACP + ocdca  (cytosol)